A KEGG organism pathway
Organism: Billgrantia sulfidoxydans (Prokaryotes > Bacteria > other Gammaproteobacteria > Billgrantia) (part 5 of 9)
Derived from the reference map by orthology, which does not show that the pathway is active here.

Reaction sequence 74 (genes listed for only part of it)
(5) From the product of step 3: Glyoxylate + L-Glutamate <=> 2-Oxoglutarate + Glycine. Glycine + 2-Oxoglutarate <=> Glyoxylate + L-Glutamate (R00372, EC 2.6.1.44). Catalysed by alanine-glyoxylate transaminase / serine-glyoxylate transaminase / serine-pyruvate transaminase: HNO51_16330.
* Alternative to step 5: Glyoxylate <=> Glycine. L-Alanine + Glyoxylate <=> Pyruvate + Glycine (R00369, EC 2.6.1.44). Catalysed by alanine-glyoxylate transaminase / serine-glyoxylate transaminase / serine-pyruvate transaminase: HNO51_16330.
(6) Glycine <=> L-Serine. Reaction R00945 (HNO51_01300, HNO51_15365), as in step 4 of reaction sequence 21.
(7) L-Serine + Glyoxylate <=> Hydroxypyruvate + Glycine (R00588, EC 2.6.1.45). Catalysed by alanine-glyoxylate transaminase / serine-glyoxylate transaminase / serine-pyruvate transaminase: HNO51_16330.
(8) Hydroxypyruvate <=> D-Glycerate. D-Glycerate + NAD+ <=> Hydroxypyruvate + NADH + H+ (R01388, EC 1.1.1.29, 1.1.1.81). Catalysed by glycerate dehydrogenase: HNO51_10805; glyoxylate/hydroxypyruvate reductase: HNO51_15795. Alternatively: D-Glycerate + NADP+ <=> Hydroxypyruvate + NADPH + H+ (R01392, EC 1.1.1.79, 1.1.1.81). Catalysed by glyoxylate/hydroxypyruvate reductase: HNO51_15795.
(9) D-Glycerate <=> 3-Phospho-D-glycerate. Reaction R01514. No gene is listed for this step.
(10) From the product of step 7: Glycine <=> Ammonia. Reaction R01221 (gcvP, HNO51_03375, lpdA, gcvT, gcvH), as in step 4 of reaction sequence 45.

Reaction sequence 75 (genes listed for only part of it)
(1) D-Glyceraldehyde 3-phosphate + Pyruvate <=> 1-Deoxy-D-xylulose 5-phosphate. Pyruvate + D-Glyceraldehyde 3-phosphate <=> 1-Deoxy-D-xylulose 5-phosphate + CO2 (R05636, EC 2.2.1.7). Catalysed by 1-deoxy-D-xylulose-5-phosphate synthase: dxs (HNO51_00450).
(2) 1-Deoxy-D-xylulose 5-phosphate <=> 2-C-Methyl-D-erythritol 4-phosphate. 2-C-Methyl-D-erythritol 4-phosphate + NADP+ <=> 1-Deoxy-D-xylulose 5-phosphate + NADPH + H+ (R05688, EC 1.1.1.267). Catalysed by 1-deoxy-D-xylulose-5-phosphate reductoisomerase: HNO51_02530.
(3) 2-C-Methyl-D-erythritol 4-phosphate <=> 4-(Cytidine 5'-diphospho)-2-C-methyl-D-erythritol. 2-C-Methyl-D-erythritol 4-phosphate + CTP <=> 4-(Cytidine 5'-diphospho)-2-C-methyl-D-erythritol + Diphosphate (R05633, EC 2.7.7.60). Catalysed by 2-C-methyl-D-erythritol 4-phosphate cytidylyltransferase: HNO51_15475.
(4) 4-(Cytidine 5'-diphospho)-2-C-methyl-D-erythritol <=> 2-Phospho-4-(cytidine 5'-diphospho)-2-C-methyl-D-erythritol. 4-(Cytidine 5'-diphospho)-2-C-methyl-D-erythritol + ATP <=> 2-Phospho-4-(cytidine 5'-diphospho)-2-C-methyl-D-erythritol + ADP (R05634, EC 2.7.1.148). Catalysed by 4-diphosphocytidyl-2-C-methyl-D-erythritol kinase: ispE (HNO51_13530).
(5) 2-Phospho-4-(cytidine 5'-diphospho)-2-C-methyl-D-erythritol <=> 2-C-Methyl-D-erythritol 2,4-cyclodiphosphate. 2-Phospho-4-(cytidine 5'-diphospho)-2-C-methyl-D-erythritol <=> 2-C-Methyl-D-erythritol 2,4-cyclodiphosphate + CMP (R05637, EC 4.6.1.12). Catalysed by 2-C-methyl-D-erythritol 2,4-cyclodiphosphate synthase: ispF (HNO51_15470).
(6) 2-C-Methyl-D-erythritol 2,4-cyclodiphosphate <=> 1-Hydroxy-2-methyl-2-butenyl 4-diphosphate. 2-C-Methyl-D-erythritol 2,4-cyclodiphosphate + 2 Reduced ferredoxin <=> 1-Hydroxy-2-methyl-2-butenyl 4-diphosphate + H2O + 2 Oxidized ferredoxin (R08689, EC 1.17.7.1). Catalysed by (E)-4-hydroxy-3-methylbut-2-enyl-diphosphate synthase: ispG (HNO51_17660). Alternatively: 1-Hydroxy-2-methyl-2-butenyl 4-diphosphate + H2O + Oxidized flavodoxin <=> 2-C-Methyl-D-erythritol 2,4-cyclodiphosphate + Reduced flavodoxin (R10859, EC 1.17.7.3). Catalysed by (E)-4-hydroxy-3-methylbut-2-enyl-diphosphate synthase: ispG.
(7) 1-Hydroxy-2-methyl-2-butenyl 4-diphosphate <=> Isopentenyl diphosphate. 1-Hydroxy-2-methyl-2-butenyl 4-diphosphate + 2 Reduced ferredoxin + 2 H+ <=> Isopentenyl diphosphate + 2 Oxidized ferredoxin + H2O (R05884, EC 1.17.7.4). Catalysed by 4-hydroxy-3-methylbut-2-en-1-yl diphosphate reductase: ispH (HNO51_18030).
(8) Isopentenyl diphosphate <=> Dimethylallyl diphosphate. Reaction R01123. No gene is listed for this step.

Reaction sequence 76 (genes listed for only part of it)
(1) L-Lysine <=> D-Lysine (R00460, EC 5.1.1.10). Catalysed by amino-acid racemase: HNO51_03570.
(2) D-Lysine <=> 6-Amino-2-oxohexanoate (R13034). Catalysed by D-lysine oxidase: HNO51_03155, HNO51_10065.
(3) 6-Amino-2-oxohexanoate <=> Delta1-Piperideine-2-carboxylate. 6-Amino-2-oxohexanoate <=> Delta1-Piperideine-2-carboxylate + H2O (R04175). Non-enzymatic.
(4) Delta1-Piperideine-2-carboxylate <=> L-Pipecolate. Reaction R02203. No gene is listed for this step.
(5) L-Pipecolate <=> (S)-2,3,4,5-Tetrahydropyridine-2-carboxylate. (S)-2,3,4,5-Tetrahydropyridine-2-carboxylate <=> L-Pipecolate (R08414). Catalysed by L-pipecolate oxidase: HNO51_09605.
(6) (S)-2,3,4,5-Tetrahydropyridine-2-carboxylate <=> L-2-Aminoadipate 6-semialdehyde. Reaction R02317. No gene is listed for this step.
(7) L-2-Aminoadipate 6-semialdehyde <=> L-2-Aminoadipate (R13037). Catalysed by L-aminoadipate-semialdehyde dehydrogenase: HNO51_09610.
(8) L-2-Aminoadipate <=> 2-Oxoadipate. L-2-Aminoadipate + 2-Oxoglutarate <=> 2-Oxoadipate + L-Glutamate (R01939, EC 2.6.1.39). Catalysed by 2-aminoadipate transaminase: HNO51_09570.
(9) 2-Oxoadipate <=> (R)-2-Hydroxyglutarate. 2-Oxoadipate + Oxygen <=> (R)-2-Hydroxyglutarate + CO2 (R13011, EC 1.13.11.93). Catalysed by 2-oxoadipate dioxygenase/decarboxylase: HNO51_09575.
(10) (R)-2-Hydroxyglutarate <=> 2-Oxoglutarate (R13036, EC 1.1.-.-). Catalysed by (R)-2-hydroxyglutarate dehydrogenase: HNO51_14230.
(11) 2-Oxoglutarate <=> Succinate. Reaction R12216. No gene is listed for this step.

Reaction sequence 77 (genes listed for only part of it)
(1) L-Tryptophan <=> L-Formylkynurenine. L-Tryptophan + Oxygen <=> L-Formylkynurenine (R00678, EC 1.13.11.11). Catalysed by tryptophan 2,3-dioxygenase: kynA (HNO51_16845).
(2) L-Formylkynurenine <=> L-Kynurenine. L-Formylkynurenine + H2O <=> Formate + L-Kynurenine (R01959, EC 3.5.1.9). Catalysed by arylformamidase: HNO51_15165; arylformamidase: kynB (HNO51_16840).
(3) L-Kynurenine <=> 3-Hydroxy-L-kynurenine. Reaction R01960. No gene is listed for this step.
(4) 3-Hydroxy-L-kynurenine <=> 3-Hydroxyanthranilate. 3-Hydroxy-L-kynurenine + H2O <=> 3-Hydroxyanthranilate + L-Alanine (R02668, EC 3.7.1.3). Catalysed by kynureninase: kynU (HNO51_16835).
(5) 3-Hydroxyanthranilate <=> 2-Amino-3-carboxymuconate semialdehyde. Reaction R02665. No gene is listed for this step.
(6) 2-Amino-3-carboxymuconate semialdehyde <=> Quinolinate. Quinolinate + H2O <=> 2-Amino-3-carboxymuconate semialdehyde (R04293). Non-enzymatic.
(7) Quinolinate <=> Nicotinate D-ribonucleotide. Reaction R03348 (HNO51_04255, HNO51_14925), as in step 3 of reaction sequence 26.
(8) Nicotinate D-ribonucleotide <=> Deamino-NAD+. Reaction R03005 (nadD, HNO51_10835), as in step 4 of reaction sequence 26.
(9) Deamino-NAD+ <=> NAD+. Reaction R00189 (nadE), as in step 5 of reaction sequence 26. Alternatively: Reaction R00257 (HNO51_18500), as in step 5 of reaction sequence 26.

Reaction sequence 78 (genes listed for only part of it)
(1) Sulfur-carrier protein <=> Adenylyl-[sulfur-carrier protein]. Reaction R07459. No gene is listed for this step.
(2) Adenylyl-[sulfur-carrier protein] <=> Thiocarboxy-[sulfur-carrier protein]. [Enzyme]-S-sulfanylcysteine + Adenylyl-[sulfur-carrier protein] + Reduced acceptor <=> AMP + Thiocarboxy-[sulfur-carrier protein] + [Enzyme]-cysteine + Acceptor (R07461, EC 2.8.1.4). Catalysed by tRNA uracil 4-sulfurtransferase: thiI (HNO51_11780).
(3) New starting compound: Glycine <=> Iminoglycine. Glycine + Oxygen <=> Iminoglycine + Hydrogen peroxide (R07463, EC 1.4.3.19). Catalysed by glycine oxidase: thiO (HNO51_05990).
(4) 1-Deoxy-D-xylulose 5-phosphate + Iminoglycine + Thiocarboxy-[sulfur-carrier protein] <=> 2-[(2R,5Z)-2-Carboxy-4-methylthiazol-5(2H)-ylidene]ethyl phosphate. 1-Deoxy-D-xylulose 5-phosphate + Iminoglycine + Thiocarboxy-[sulfur-carrier protein] <=> 2-[(2R,5Z)-2-Carboxy-4-methylthiazol-5(2H)-ylidene]ethyl phosphate + Sulfur-carrier protein + 2 H2O (R10247, EC 2.8.1.10). Catalysed by thiazole synthase: HNO51_20085.
(5) 2-[(2R,5Z)-2-Carboxy-4-methylthiazol-5(2H)-ylidene]ethyl phosphate <=> 2-(2-Carboxy-4-methylthiazol-5-yl)ethyl phosphate. Reaction R09977. No gene is listed for this step.
(6) New starting compound: Aminoimidazole ribotide <=> 4-Amino-2-methyl-5-(phosphooxymethyl)pyrimidine. Aminoimidazole ribotide + S-Adenosyl-L-methionine <=> 4-Amino-2-methyl-5-(phosphooxymethyl)pyrimidine + 5'-Deoxyadenosine + L-Methionine + Formate + CO (R03472, EC 4.1.99.17). Catalysed by phosphomethylpyrimidine synthase: thiC (HNO51_06020).
(7) 4-Amino-2-methyl-5-(phosphooxymethyl)pyrimidine <=> 4-Amino-5-hydroxymethyl-2-methylpyrimidine diphosphate. ATP + 4-Amino-2-methyl-5-(phosphooxymethyl)pyrimidine <=> ADP + 4-Amino-5-hydroxymethyl-2-methylpyrimidine diphosphate (R04509, EC 2.7.4.7). Catalysed by hydroxymethylpyrimidine/phosphomethylpyrimidine kinase: thiD (HNO51_20005).
(8) 4-Amino-5-hydroxymethyl-2-methylpyrimidine diphosphate + 2-(2-Carboxy-4-methylthiazol-5-yl)ethyl phosphate <=> Thiamin monophosphate. 4-Amino-5-hydroxymethyl-2-methylpyrimidine diphosphate + 2-(2-Carboxy-4-methylthiazol-5-yl)ethyl phosphate <=> Thiamin monophosphate + Diphosphate + CO2 (R10712, EC 2.5.1.3). Catalysed by thiamine-phosphate pyrophosphorylase: thiE (HNO51_01510).
(9) Thiamin monophosphate <=> Thiamin diphosphate. ATP + Thiamin monophosphate <=> ADP + Thiamin diphosphate (R00617, EC 2.7.4.16). Catalysed by thiamine-monophosphate kinase: thiL (HNO51_15270).

Reaction sequence 79 (genes listed for only part of it)
(1) GTP <=> Formamidopyrimidine nucleoside triphosphate. Reaction R00428 (folE), as in step 1 of reaction sequence 68.
(2) Formamidopyrimidine nucleoside triphosphate <=> 2,5-Diaminopyrimidine nucleoside triphosphate. Reaction R05046 (folE), as in step 2 of reaction sequence 68.
(3) 2,5-Diaminopyrimidine nucleoside triphosphate <=> 2,5-Diamino-6-(5'-triphosphoryl-3',4'-trihydroxy-2'-oxopentyl)-amino-4-oxopyrimidine. Reaction R05048 (folE), as in step 3 of reaction sequence 68.
(4) 2,5-Diamino-6-(5'-triphosphoryl-3',4'-trihydroxy-2'-oxopentyl)-amino-4-oxopyrimidine <=> 7,8-Dihydroneopterin 3'-triphosphate. Reaction R04639 (folE), as in step 4 of reaction sequence 68.
(5) 7,8-Dihydroneopterin 3'-triphosphate <=> 6-Carboxy-5,6,7,8-tetrahydropterin. Reaction R09959. No gene is listed for this step.
(6) 6-Carboxy-5,6,7,8-tetrahydropterin <=> 7-Carboxy-7-carbaguanine. 6-Carboxy-5,6,7,8-tetrahydropterin <=> 7-Carboxy-7-carbaguanine + Ammonia (R10002, EC 4.3.99.3). Catalysed by 7-carboxy-7-deazaguanine synthase: queE (HNO51_09720).
(7) 7-Carboxy-7-carbaguanine <=> 7-Cyano-7-carbaguanine. 2 ATP + Ammonia + 7-Carboxy-7-carbaguanine <=> 2 AMP + 2 Diphosphate + 7-Cyano-7-carbaguanine (R09978, EC 6.3.4.20). Catalysed by 7-cyano-7-deazaguanine synthase: queC (HNO51_09725).
(8) 7-Cyano-7-carbaguanine <=> 7-Aminomethyl-7-carbaguanine. 7-Aminomethyl-7-carbaguanine + 2 NADP+ <=> 7-Cyano-7-carbaguanine + 2 NADPH + 2 H+ (R07605, EC 1.7.1.13). Catalysed by 7-cyano-7-deazaguanine reductase: queF (HNO51_06940).

Reaction sequence 80
(1) L-Glutamine <=> Carbamoyl phosphate. 2 ATP + L-Glutamine + HCO3- + H2O <=> 2 ADP + Orthophosphate + L-Glutamate + Carbamoyl phosphate (R00575, EC 6.3.5.5). Catalysed by carbamoyl-phosphate synthase large subunit: carB (HNO51_19760); carbamoyl-phosphate synthase small subunit: carA (HNO51_19765).
(2) Carbamoyl phosphate <=> N-Carbamoyl-L-aspartate. Carbamoyl phosphate + L-Aspartate <=> Orthophosphate + N-Carbamoyl-L-aspartate (R01397, EC 2.1.3.2). Catalysed by aspartate carbamoyltransferase catalytic subunit: HNO51_00245.
(3) N-Carbamoyl-L-aspartate <=> (S)-Dihydroorotate. (S)-Dihydroorotate + H2O <=> N-Carbamoyl-L-aspartate (R01993, EC 3.5.2.3). Catalysed by dihydroorotase: pyrC (HNO51_10075).
(4) (S)-Dihydroorotate <=> Orotate. (S)-Dihydroorotate + Quinone <=> Orotate + Hydroquinone (R01868, EC 1.3.5.2). Catalysed by dihydroorotate dehydrogenase: HNO51_06845, HNO51_15975.
(5) Orotate + 5-Phospho-alpha-D-ribose 1-diphosphate <=> Orotidine 5'-phosphate. Orotidine 5'-phosphate + Diphosphate <=> Orotate + 5-Phospho-alpha-D-ribose 1-diphosphate (R01870, EC 2.4.2.10). Catalysed by orotate phosphoribosyltransferase: pyrE (HNO51_20460).
(6) Orotidine 5'-phosphate <=> UMP. Orotidine 5'-phosphate <=> UMP + CO2 (R00965, EC 4.1.1.23). Catalysed by orotidine-5'-phosphate decarboxylase: pyrF (HNO51_12545).

Reaction sequence 81
(1) L-Tyrosine <=> 3-(4-Hydroxyphenyl)pyruvate. L-Tyrosine + 2-Oxoglutarate <=> 3-(4-Hydroxyphenyl)pyruvate + L-Glutamate (R00734, EC 2.6.1.1, 2.6.1.9). Catalysed by aspartate aminotransferase: HNO51_12560; histidinol-phosphate aminotransferase: HNO51_10025, HNO51_19515.
(2) 3-(4-Hydroxyphenyl)pyruvate <=> Homogentisate. 3-(4-Hydroxyphenyl)pyruvate + Oxygen <=> Homogentisate + CO2 (R02521, EC 1.13.11.27). Catalysed by 4-hydroxyphenylpyruvate dioxygenase: hppD (HNO51_09205).
(3) Homogentisate <=> 4-Maleylacetoacetate. Homogentisate + Oxygen <=> 4-Maleylacetoacetate (R02519, EC 1.13.11.5). Catalysed by homogentisate 1,2-dioxygenase: HNO51_00360.
(4) 4-Maleylacetoacetate <=> 4-Fumarylacetoacetate (R03181, EC 5.2.1.2). Catalysed by maleylacetoacetate isomerase: maiA (HNO51_00350).
(5) 4-Fumarylacetoacetate <=> Acetoacetate + Fumarate. Acetoacetate + Fumarate <=> 4-Fumarylacetoacetate + H2O (R01364, EC 3.7.1.2). Catalysed by fumarylacetoacetate (FAA) hydrolase: HNO51_00355.

Reaction sequence 82 (genes listed for only part of it)
(1) D-Glucose 1-phosphate <=> ADP-glucose. Reaction R00948. No gene is listed for this step.
(2) ADP-glucose <=> Amylose. ADP-glucose + Amylose <=> ADP + Amylose (R02421, EC 2.4.1.21). Catalysed by starch synthase: glgA (HNO51_15680).
(3) Amylose <=> Starch (R02110, EC 2.4.1.18). Catalysed by 1,4-alpha-glucan branching enzyme: glgB (HNO51_15720).
(4) Starch <=> Maltodextrin. Starch + n H2O <=> (n+1) Maltodextrin (R11261, EC 3.2.1.68). Catalysed by isoamylase: glgX (HNO51_15705).
(5) Maltodextrin <=> 1-alpha-D-[(1->4)-alpha-D-Glucosyl](n-1)-alpha-D-glucopyranoside (R01824, EC 5.4.99.15). Catalysed by (1->4)-alpha-D-glucan 1-alpha-D-glucosylmutase: treY (HNO51_15695).
(6) 1-alpha-D-[(1->4)-alpha-D-Glucosyl](n-1)-alpha-D-glucopyranoside <=> alpha,alpha-Trehalose. 1-alpha-D-[(1->4)-alpha-D-Glucosyl](n-1)-alpha-D-glucopyranoside + H2O <=> alpha,alpha-Trehalose + Maltodextrin (R11256, EC 3.2.1.141). Catalysed by maltooligosyltrehalose trehalohydrolase: treZ (HNO51_15685).

Reaction sequence 83 (genes listed for only part of it)
(1) Uracil <=> 5,6-Dihydrouracil. Reaction R00978 or R00977. No gene is listed for this step.
(2) 5,6-Dihydrouracil <=> 3-Ureidopropionate. 5,6-Dihydrouracil + H2O <=> 3-Ureidopropionate (R02269, EC 3.5.2.2). Catalysed by dihydropyrimidinase: hydA (HNO51_16175).
(3) 3-Ureidopropionate <=> beta-Alanine. 3-Ureidopropionate + H2O <=> beta-Alanine + CO2 + Ammonia (R00905, EC 3.5.1.6). Catalysed by beta-ureidopropionase / N-carbamoyl-L-amino-acid hydrolase: HNO51_13405.
(4) New starting compound: Thymine <=> (R)-5,6-Dihydrothymine. Reaction R01415 or R11026. No gene is listed for this step.
(5) (R)-5,6-Dihydrothymine <=> (R)-3-Ureidoisobutyrate. (R)-5,6-Dihydrothymine + H2O <=> (R)-3-Ureidoisobutyrate (R03055, EC 3.5.2.2). Catalysed by dihydropyrimidinase: hydA.
(6) (R)-3-Ureidoisobutyrate <=> (R)-3-Amino-2-methylpropanoate. (R)-3-Ureidoisobutyrate + H2O <=> (R)-3-Amino-2-methylpropanoate + CO2 + Ammonia (R04666, EC 3.5.1.6). Catalysed by beta-ureidopropionase / N-carbamoyl-L-amino-acid hydrolase: HNO51_13405.

Reaction sequence 84 (genes listed for only part of it)
(1) D-Glucuronate <=> D-Fructuronate (R01482, EC 5.3.1.12). Catalysed by glucuronate isomerase: uxaC (HNO51_05725).
(2) D-Fructuronate <=> D-Mannonate. D-Mannonate + NAD+ <=> D-Fructuronate + NADH + H+ (R02454, EC 1.1.1.57). Catalysed by fructuronate reductase: HNO51_05735.
(3) D-Mannonate <=> 2-Dehydro-3-deoxy-D-gluconate. D-Mannonate <=> 2-Dehydro-3-deoxy-D-gluconate + H2O (R05606, EC 4.2.1.8). Catalysed by mannonate dehydratase: uxuA (HNO51_05740); mannonate dehydratase: HNO51_05730.
(4) 2-Dehydro-3-deoxy-D-gluconate <=> 2-Dehydro-3-deoxy-6-phospho-D-gluconate. Reaction R01541. No gene is listed for this step.
(5) 2-Dehydro-3-deoxy-6-phospho-D-gluconate <=> Pyruvate + D-Glyceraldehyde 3-phosphate. Reaction R05605 (HNO51_15535), as in step 4 of reaction sequence 44.

Reaction sequence 85
(1) Sulfate <=> Adenylyl sulfate. ATP + Sulfate <=> Diphosphate + Adenylyl sulfate (R00529, EC 2.7.7.4). Catalysed by bifunctional enzyme CysN/CysC: cysN (HNO51_11515); sulfate adenylyltransferase subunit 1: cysN (HNO51_14750); sulfate adenylyltransferase subunit 2: cysD (HNO51_11520), cysD (HNO51_14755).
(2) Adenylyl sulfate <=> 3'-Phosphoadenylyl sulfate. ATP + Adenylyl sulfate <=> ADP + 3'-Phosphoadenylyl sulfate (R00509, EC 2.7.1.25). Catalysed by bifunctional enzyme CysN/CysC: cysN.
(3) 3'-Phosphoadenylyl sulfate <=> Sulfite. Thioredoxin + 3'-Phosphoadenylyl sulfate <=> Thioredoxin disulfide + Sulfite + Adenosine 3',5'-bisphosphate (R02021, EC 1.8.4.8). Catalysed by phosphoadenosine phosphosulfate reductase: HNO51_14190.
(4) Sulfite <=> Hydrogen sulfide. Hydrogen sulfide + 3 NADP+ + 3 H2O <=> Sulfite + 3 NADPH + 3 H+ (R00858, EC 1.8.1.2). Catalysed by sulfite reductase (NADPH) hemoprotein beta-component: HNO51_10590.

Reaction sequence 86 (genes listed for only part of it)
(1) Cyclohexane-1-carboxylate <=> Cyclohexane-1-carbonyl-CoA. Cyclohexane-1-carboxylate + CoA + ATP <=> Cyclohexane-1-carbonyl-CoA + AMP + Diphosphate (R05620, EC 6.2.1.-). Catalysed by cyclohexanecarboxylate-CoA ligase: HNO51_18875.
(2) Cyclohexane-1-carbonyl-CoA <=> Cyclohex-1-ene-1-carbonyl-CoA. Cyclohexane-1-carbonyl-CoA + Acceptor <=> Cyclohex-1-ene-1-carbonyl-CoA + Reduced acceptor (R05619, EC 1.3.-.-). Catalysed by cyclohexanecarboxyl-CoA dehydrogenase: aliB (HNO51_18890).
(3) Cyclohex-1-ene-1-carbonyl-CoA <=> 2-Hydroxycyclohexane-1-carbonyl-CoA. Reaction R05600. No gene is listed for this step.
(4) 2-Hydroxycyclohexane-1-carbonyl-CoA <=> 2-Oxocyclohexane-1-carbonyl-CoA. 2-Hydroxycyclohexane-1-carbonyl-CoA + NAD+ <=> 2-Oxocyclohexane-1-carbonyl-CoA + NADH + H+ (R05582, EC 1.1.1.-). Catalysed by 2-hydroxycyclohexanecarboxyl-CoA dehydrogenase: HNO51_18880.
(5) 2-Oxocyclohexane-1-carbonyl-CoA <=> Pimeloyl-CoA. 2-Oxocyclohexane-1-carbonyl-CoA + H2O <=> Pimeloyl-CoA (R05592, EC 3.1.2.-). Catalysed by 2-ketocyclohexanecarboxyl-CoA hydrolase: HNO51_18885.

Reaction sequence 87 (genes listed for only part of it)
(1) Benzoate <=> (1R,6S)-1,6-Dihydroxycyclohexa-2,4-diene-1-carboxylate. Benzoate + NADH + H+ + Oxygen <=> (1R,6S)-1,6-Dihydroxycyclohexa-2,4-diene-1-carboxylate + NAD+ (R05621, EC 1.14.12.10). Catalysed by benzoate/toluate 1,2-dioxygenase subunit alpha: HNO51_18770; benzoate/toluate 1,2-dioxygenase subunit beta: benB (HNO51_18765); benzoate/toluate 1,2-dioxygenase reductase component: HNO51_18760.
(2) (1R,6S)-1,6-Dihydroxycyclohexa-2,4-diene-1-carboxylate <=> Catechol. Reaction R00813. No gene is listed for this step.
(3) New starting compound: Toluate <=> cis-1,2-Dihydroxy-4-methylcyclohexa-3,5-diene-1-carboxylate. Toluate + Oxygen + NADH + H+ <=> cis-1,2-Dihydroxy-4-methylcyclohexa-3,5-diene-1-carboxylate + NAD+ (R05290, EC 1.14.12.-). Catalysed by benzoate/toluate 1,2-dioxygenase subunit alpha: HNO51_18770; benzoate/toluate 1,2-dioxygenase subunit beta: benB; benzoate/toluate 1,2-dioxygenase reductase component: HNO51_18760.
(4) cis-1,2-Dihydroxy-4-methylcyclohexa-3,5-diene-1-carboxylate <=> 4-Methylcatechol. Reaction R05292. No gene is listed for this step.
(5) New starting compound: o-Toluate <=> 1,2-Dihydroxy-6-methylcyclohexa-3,5-dienecarboxylate. o-Toluate + Oxygen + NADH + H+ <=> 1,2-Dihydroxy-6-methylcyclohexa-3,5-dienecarboxylate + NAD+ (R05428, EC 1.14.12.-). Catalysed by benzoate/toluate 1,2-dioxygenase subunit alpha: HNO51_18770; benzoate/toluate 1,2-dioxygenase subunit beta: benB; benzoate/toluate 1,2-dioxygenase reductase component: HNO51_18760.
(6) 1,2-Dihydroxy-6-methylcyclohexa-3,5-dienecarboxylate <=> 2,3-Dihydroxytoluene. Reaction R05314. No gene is listed for this step.
(7) New starting compound: m-Methylbenzoate <=> 1,6-Dihydroxy-5-methylcyclohexa-2,4-dienecarboxylate. m-Methylbenzoate + NADH + Oxygen + H+ <=> 1,6-Dihydroxy-5-methylcyclohexa-2,4-dienecarboxylate + NAD+ (R05665, EC 1.14.12.-). Catalysed by benzoate/toluate 1,2-dioxygenase subunit alpha: HNO51_18770; benzoate/toluate 1,2-dioxygenase subunit beta: benB; benzoate/toluate 1,2-dioxygenase reductase component: HNO51_18760.
(8) 1,6-Dihydroxy-5-methylcyclohexa-2,4-dienecarboxylate <=> 2,3-Dihydroxytoluene. Reaction R05309. No gene is listed for this step.

Reaction sequence 88 (genes listed for only part of it)
(1) L-Arginine <=> N2-Succinyl-L-arginine. Succinyl-CoA + L-Arginine <=> CoA + N2-Succinyl-L-arginine (R00832, EC 2.3.1.109). Catalysed by arginine N-succinyltransferase: astA (HNO51_17405), HNO51_17410.
(2) N2-Succinyl-L-arginine <=> N2-Succinyl-L-ornithine. N2-Succinyl-L-arginine + 2 H2O <=> N2-Succinyl-L-ornithine + CO2 + 2 Ammonia (R04189, EC 3.5.3.23). Catalysed by succinylarginine dihydrolase: astB (HNO51_17395).
(3) N2-Succinyl-L-ornithine <=> N-Succinyl-L-glutamate 5-semialdehyde. Reaction R04217. No gene is listed for this step.
(4) N-Succinyl-L-glutamate 5-semialdehyde <=> N-Succinyl-L-glutamate. N-Succinyl-L-glutamate 5-semialdehyde + NAD+ + H2O <=> N-Succinyl-L-glutamate + NADH + H+ (R05049, EC 1.2.1.71). Catalysed by succinylglutamic semialdehyde dehydrogenase: astD (HNO51_17400).
(5) N-Succinyl-L-glutamate <=> L-Glutamate. N-Succinyl-L-glutamate + H2O <=> L-Glutamate + Succinate (R00411, EC 3.5.1.96). Catalysed by succinylglutamate desuccinylase: HNO51_16575.

Reaction sequence 89
(1) Chorismate <=> Prephenate (R01715, EC 5.4.99.5). Catalysed by chorismate mutase: aroQ (HNO51_03480); chorismate mutase / prephenate dehydratase: pheA (HNO51_11665).
(2) Prephenate <=> Phenylpyruvate. Prephenate <=> Phenylpyruvate + H2O + CO2 (R01373, EC 4.2.1.51). Catalysed by chorismate mutase / prephenate dehydratase: pheA.
(3) Phenylpyruvate <=> L-Phenylalanine. L-Phenylalanine + 2-Oxoglutarate <=> Phenylpyruvate + L-Glutamate (R00694, EC 2.6.1.1, 2.6.1.9). Catalysed by aspartate aminotransferase: HNO51_12560; histidinol-phosphate aminotransferase: HNO51_10025, HNO51_19515.

Reaction sequence 90 (genes listed for only part of it)
(1) L-Glutamate <=> 4-Aminobutanoate. Reaction R00261. No gene is listed for this step.
(2) 4-Aminobutanoate <=> Succinate semialdehyde. 4-Aminobutanoate + 2-Oxoglutarate <=> Succinate semialdehyde + L-Glutamate (R01648, EC 2.6.1.19). Catalysed by 4-aminobutyrate aminotransferase: gabT (HNO51_06660).
(3) Succinate semialdehyde <=> Succinate. Succinate semialdehyde + NAD+ + H2O <=> Succinate + NADH + H+ (R00713, EC 1.2.1.16). Catalysed by succinate-semialdehyde dehydrogenase / glutarate-semialdehyde dehydrogenase: HNO51_06665, HNO51_12990. Alternatively: Succinate semialdehyde + NADP+ + H2O <=> Succinate + NADPH + H+ (R00714, EC 1.2.1.16, 1.2.1.79). Catalysed by succinate-semialdehyde dehydrogenase / glutarate-semialdehyde dehydrogenase: HNO51_06665, HNO51_12990.

Reaction sequence 91
(1) Dimethylallyl diphosphate + Isopentenyl diphosphate <=> Geranyl diphosphate. Dimethylallyl diphosphate + Isopentenyl diphosphate <=> Diphosphate + Geranyl diphosphate (R01658, EC 2.5.1.1). Catalysed by geranylgeranyl diphosphate synthase, type II: ispA (HNO51_00445).
(2) Geranyl diphosphate + Isopentenyl diphosphate <=> trans,trans-Farnesyl diphosphate. Geranyl diphosphate + Isopentenyl diphosphate <=> Diphosphate + trans,trans-Farnesyl diphosphate (R02003, EC 2.5.1.10). Catalysed by geranylgeranyl diphosphate synthase, type II: ispA.
(3) trans,trans-Farnesyl diphosphate + Isopentenyl diphosphate <=> Geranylgeranyl diphosphate. trans,trans-Farnesyl diphosphate + Isopentenyl diphosphate <=> Diphosphate + Geranylgeranyl diphosphate (R02061, EC 2.5.1.29). Catalysed by geranylgeranyl diphosphate synthase, type II: ispA.

Reaction sequence 92 (genes listed for only part of it)
(1) L-Methionine <=> S-Adenosyl-L-methionine. Orthophosphate + Diphosphate + S-Adenosyl-L-methionine <=> ATP + L-Methionine + H2O (R00177, EC 2.5.1.6). Catalysed by S-adenosylmethionine synthetase: HNO51_01875, HNO51_11460.
(2) S-Adenosyl-L-methionine <=> S-Adenosyl-L-homocysteine. S-Adenosyl-L-methionine + DNA cytosine <=> S-Adenosyl-L-homocysteine + 5-Methylcytosine in DNA (R04858, EC 2.1.1.37). Catalysed by DNA (cytosine-5)-methyltransferase 1: HNO51_17525.
(3) S-Adenosyl-L-homocysteine <=> L-Homocysteine. S-Adenosyl-L-homocysteine + H2O <=> Adenosine + L-Homocysteine (R00192, EC 3.13.2.1). Catalysed by adenosylhomocysteinase: HNO51_01885.
(4) L-Serine + L-Homocysteine <=> L-Cystathionine. Reaction R01290. No gene is listed for this step.

Reaction sequence 93 (genes listed for only part of it)
(1) Putrescine <=> gamma-L-Glutamylputrescine. Reaction R07414. No gene is listed for this step.
(2) gamma-L-Glutamylputrescine <=> gamma-Glutamyl-gamma-aminobutyraldehyde. gamma-L-Glutamylputrescine + H2O + Oxygen <=> gamma-Glutamyl-gamma-aminobutyraldehyde + Ammonia + Hydrogen peroxide (R07415, EC 1.4.3.-). Catalysed by gamma-glutamylputrescine oxidase: HNO51_13460, HNO51_13490.
(3) gamma-Glutamyl-gamma-aminobutyraldehyde <=> 4-(L-gamma-Glutamylamino)butanoate. gamma-Glutamyl-gamma-aminobutyraldehyde + NAD+ + H2O <=> 4-(L-gamma-Glutamylamino)butanoate + NADH + H+ (R07417, EC 1.2.1.99). Catalysed by 4-(gamma-glutamylamino)butanal dehydrogenase: HNO51_01355. Alternatively: gamma-Glutamyl-gamma-aminobutyraldehyde + NADP+ + H2O <=> 4-(L-gamma-Glutamylamino)butanoate + NADPH + H+ (R07418, EC 1.2.1.99). Catalysed by 4-(gamma-glutamylamino)butanal dehydrogenase: HNO51_01355.
(4) 4-(L-gamma-Glutamylamino)butanoate <=> 4-Aminobutanoate. Reaction R07419. No gene is listed for this step.

Reaction sequence 94 (genes listed for only part of it)
(1) Tetrahydrofolate <=> 5,10-Methylenetetrahydrofolate. Reaction R00945 (HNO51_01300, HNO51_15365), as in step 4 of reaction sequence 21.
(2) 5,10-Methylenetetrahydrofolate <=> 5,10-Methenyltetrahydrofolate. 5,10-Methylenetetrahydrofolate + NADP+ <=> 5,10-Methenyltetrahydrofolate + NADPH (R01220, EC 1.5.1.5). Catalysed by methylenetetrahydrofolate dehydrogenase (NADP+) / methenyltetrahydrofolate cyclohydrolase: folD (HNO51_01005), folD (HNO51_10095).
(3) 5,10-Methenyltetrahydrofolate <=> 10-Formyltetrahydrofolate. 5,10-Methenyltetrahydrofolate + H2O <=> 10-Formyltetrahydrofolate + H+ (R01655, EC 3.5.4.9). Catalysed by methylenetetrahydrofolate dehydrogenase (NADP+) / methenyltetrahydrofolate cyclohydrolase: folD.
(4) 10-Formyltetrahydrofolate <=> Tetrahydrofolate. Reaction R00943. No gene is listed for this step.

Reaction sequence 95
(1) Phosphoenolpyruvate <=> Oxaloacetate. Reaction R00345 (ppc), as in step 3 of reaction sequence 71.
(2) Oxaloacetate <=> L-Aspartate. L-Aspartate + 2-Oxoglutarate <=> Oxaloacetate + L-Glutamate (R00355, EC 2.6.1.1). Catalysed by aspartate aminotransferase: HNO51_12560.
(3) L-Aspartate <=> Oxaloacetate. Reaction R00355 (HNO51_12560), as in step 2 of reaction sequence 95.
(4) Oxaloacetate <=> Phosphoenolpyruvate. ATP + Oxaloacetate <=> ADP + Phosphoenolpyruvate + CO2 (R00341, EC 4.1.1.49). Catalysed by phosphoenolpyruvate carboxykinase (ATP): HNO51_15200.

Reaction sequence 96 (genes listed for only part of it)
(1) Pyruvate <=> (R)-2-Methylmalate. Reaction R07399. No gene is listed for this step.
(2) (R)-2-Methylmalate <=> 2-Methylmaleate. (R)-2-Methylmalate <=> 2-Methylmaleate + H2O (R03896, EC 4.2.1.35). Catalysed by 3-isopropylmalate/(R)-2-methylmalate dehydratase large subunit: leuC; 3-isopropylmalate/(R)-2-methylmalate dehydratase small subunit: leuD.
(3) 2-Methylmaleate <=> D-erythro-3-Methylmalate. 2-Methylmaleate + H2O <=> D-erythro-3-Methylmalate (R03898, EC 4.2.1.35). Catalysed by 3-isopropylmalate/(R)-2-methylmalate dehydratase large subunit: leuC; 3-isopropylmalate/(R)-2-methylmalate dehydratase small subunit: leuD.
(4) D-erythro-3-Methylmalate <=> 2-Oxobutanoate. 2-Oxobutanoate + CO2 + NADH + H+ <=> D-erythro-3-Methylmalate + NAD+ (R00994, EC 1.1.1.85). Catalysed by 3-isopropylmalate dehydrogenase: leuB.

Reaction sequence 97 (genes listed for only part of it)
(1) D-Galacturonate <=> D-Tagaturonate (R01983, EC 5.3.1.12). Catalysed by glucuronate isomerase: uxaC.
(2) D-Tagaturonate <=> D-Altronate. Reaction R02555. No gene is listed for this step.
(3) D-Altronate <=> 2-Dehydro-3-deoxy-D-gluconate. D-Altronate <=> 2-Dehydro-3-deoxy-D-gluconate + H2O (R01540, EC 4.2.1.7). Catalysed by altronate hydrolase: HNO51_11250.
(4) 2-Dehydro-3-deoxy-D-gluconate <=> 2-Dehydro-3-deoxy-6-phospho-D-gluconate. Reaction R01541. No gene is listed for this step.
(5) 2-Dehydro-3-deoxy-6-phospho-D-gluconate <=> Pyruvate + D-Glyceraldehyde 3-phosphate. Reaction R05605 (HNO51_15535), as in step 4 of reaction sequence 44.

Reaction sequence 98 (genes listed for only part of it)
(1) L-Methionine <=> S-Adenosyl-L-methionine. Reaction R00177 (HNO51_01875, HNO51_11460), as in step 1 of reaction sequence 92.
(2) S-Adenosyl-L-methionine <=> S-Adenosyl-L-homocysteine. Reaction R10404. No gene is listed for this step.
(3) S-Adenosyl-L-homocysteine <=> S-Ribosyl-L-homocysteine. S-Adenosyl-L-homocysteine + H2O <=> S-Ribosyl-L-homocysteine + Adenine (R00194, EC 3.2.2.9). Catalysed by adenosylhomocysteine nucleosidase: mtnN (HNO51_10085), HNO51_17035.
(4) S-Ribosyl-L-homocysteine <=> L-Homocysteine. S-Ribosyl-L-homocysteine <=> (S)-4,5-Dihydroxypentane-2,3-dione + L-Homocysteine (R01291, EC 4.4.1.21). Catalysed by S-ribosylhomocysteine lyase: HNO51_10090.
(5) L-Homocysteine <=> L-Cystathionine. Reaction R10305. No gene is listed for this step.
(6) L-Cystathionine <=> L-Cysteine. Reaction R01001. No gene is listed for this step.

Reaction sequence 99 (genes listed for only part of it)
(1) D-Glucose 1-phosphate <=> dTDP-glucose. dTTP + D-Glucose 1-phosphate <=> Diphosphate + dTDP-glucose (R02328, EC 2.7.7.24). Catalysed by glucose-1-phosphate thymidylyltransferase: rfbA (HNO51_12170).
(2) dTDP-glucose <=> dTDP-4-oxo-6-deoxy-D-glucose. dTDP-glucose <=> dTDP-4-oxo-6-deoxy-D-glucose + H2O (R06513, EC 4.2.1.46). Catalysed by dTDP-glucose 4,6-dehydratase: rfbB (HNO51_12165).
(3) dTDP-4-oxo-6-deoxy-D-glucose <=> dTDP-4-dehydro-beta-L-rhamnose. Reaction R06514. No gene is listed for this step.

This pathway is Metabolic pathways - Billgrantia sulfidoxydans.
KEGG pathway hsx01100
